tRNA charging in an organism or community that the file does not name
Subsystem of Model Exported from COBRA Toolbox (francescodc87/Multi-omics-study-of-Planobispora-rosea), a genome-scale metabolic model of an organism or community that the file does not name. It holds 19 reactions and 21 genes.
The model file names no subsystems; reactions are grouped by the subsystem or pathway that their identifiers have in BiGG, VMH, KEGG or MetaCyc, so a group may be only a fragment of its pathway.

1. Alanyl-tRNA synthetase (ALATRS), EC 6.1.1.7
   L-Alanine + ATP + tRNA(Ala) -> L-Alanyl-tRNA(Ala) + AMP + Diphosphate  (cytoplasm)
   Genes: COBRAProtein1124 [EV45_RS22790]

2. Arginyl-tRNA synthetase (ARGTRS), EC 6.1.1.19
   L-Arginine + ATP + tRNA(Arg) -> AMP + L-Arginyl-tRNA(Arg) + Diphosphate  (cytoplasm)
   Genes: COBRAProtein1125 [EV45_RS34735] or COBRAProtein1126 [EV45_RS06740]

3. Asparaginyl-tRNA synthetase (ASNTRS), EC 6.1.1.22
   L-Asparagine + ATP + tRNA(Asn) -> AMP + L-Asparaginyl-tRNA(Asn) + Diphosphate  (cytoplasm)

4. Aspartyl-tRNA synthetase (ASPTRS), EC 6.1.1.12
   L-Aspartate + ATP + tRNA(Asp) -> AMP + L-Aspartyl-tRNA(Asp) + Diphosphate  (cytoplasm)
   Genes: COBRAProtein1127 [EV45_RS22825]

5. Cysteinyl-tRNA synthetase (CYSTRS), EC 6.1.1.16
   ATP + L-Cysteine + tRNA(Cys) -> AMP + L-Cysteinyl-tRNA(Cys) + Diphosphate  (cytoplasm)
   Genes: COBRAProtein1128 [EV45_RS03500]

6. Glutaminyl-tRNA synthetase (GLNTRS), EC 6.1.1.18
   ATP + L-Glutamine + tRNA(Gln) -> AMP + L-Glutaminyl-tRNA(Gln) + Diphosphate  (cytoplasm)

7. Glycyl-tRNA synthetase (GLYTRS), EC 6.1.1.14
   ATP + Glycine + tRNA(Gly) -> AMP + Glycyl-tRNA(Gly) + Diphosphate  (cytoplasm)
   Genes: COBRAProtein1130 [EV45_RS09905]

8. Histidyl-tRNA synthetase (HISTRS), EC 6.1.1.21
   ATP + L-Histidine + tRNA(His) -> AMP + L-Histidyl-tRNA(His) + Diphosphate  (cytoplasm)
   Genes: COBRAProtein1131 [EV45_RS22830]

9. Isoleucyl-tRNA synthetase (ILETRS), EC 6.1.1.5
   ATP + L-Isoleucine + tRNA(Ile) -> AMP + L-Isoleucyl-tRNA(Ile) + Diphosphate  (cytoplasm)
   Genes: COBRAProtein1132 [EV45_RS13445]

10. Leucyl-tRNA synthetase (LEUTRS), EC 6.1.1.4
   ATP + L-Leucine + tRNA(Leu) -> AMP + L-Leucyl-tRNA(Leu) + Diphosphate  (cytoplasm)
   Genes: COBRAProtein1133 [EV45_RS27315]

11. Methionyl-tRNA synthetase (METTRS), EC 6.1.1.10
   ATP + L-Methionine + tRNA(Met) -> AMP + L-Methionyl-tRNA (Met) + Diphosphate  (cytoplasm)
   Genes: COBRAProtein1137 [EV45_RS33290] or COBRAProtein1137 [EV45_RS33290]

12. Methionyl-tRNA formyltransferase (FMETTRS), EC 2.1.2.9
   10-Formyltetrahydrofolate + L-Methionyl-tRNA (Met) -> N-Formylmethionyl-tRNA + H+ + 5,6,7,8-Tetrahydrofolate  (cytoplasm)
   Genes: COBRAProtein1129 [EV45_RS13120]

13. Phenylalanyl-tRNA synthetase (PHETRS), EC 6.1.1.20
   ATP + L-Phenylalanine + tRNA(Phe) -> AMP + L-Phenylalanyl-tRNA(Phe) + Diphosphate  (cytoplasm)
   Genes: COBRAProtein1139 [EV45_RS22730] and COBRAProtein1140 [EV45_RS22735]

14. Prolyl-tRNA synthetase (PROTRS), EC 6.1.1.15
   ATP + L-Proline + tRNA(Pro) -> AMP + Diphosphate + L-Prolyl-tRNA(Pro)  (cytoplasm)
   Genes: COBRAProtein1141 [EV45_RS08775]

15. Seryl-tRNA synthetase (SERTRS), EC 6.1.1.11
   ATP + L-Serine + tRNA(Ser) -> AMP + Diphosphate + L-Seryl-tRNA(Ser)  (cytoplasm)
   Genes: COBRAProtein1142 [EV45_RS00455]

16. Threonyl-tRNA synthetase (THRTRS), EC 6.1.1.3
   ATP + L-Threonine + tRNA(Thr) -> AMP + Diphosphate + L-Threonyl-tRNA(Thr)  (cytoplasm)
   Genes: COBRAProtein1143 [EV45_RS23075] or COBRAProtein1144 [EV45_RS20815]

17. Tryptophanyl-tRNA synthetase (TRPTRS), EC 6.1.1.2
   ATP + tRNA(Trp) + L-Tryptophan -> AMP + Diphosphate + L-Tryptophanyl-tRNA(Trp)  (cytoplasm)
   Genes: COBRAProtein1145 [EV45_RS12000] or COBRAProtein1146 [EV45_RS04850]

18. tyrosyl-tRNA synthetase (TYRTRS), EC 6.1.1.1
   ATP + tRNA(Tyr) + L-Tyrosine -> AMP + Diphosphate + L-Tyrosyl-tRNA(Tyr)  (cytoplasm)
   Genes: COBRAProtein1147 [EV45_RS22655]

19. Valyl-tRNA synthetase (VALTRS), EC 6.1.1.9
   ATP + tRNA(Val) + L-Valine -> AMP + Diphosphate + L-Valyl-tRNA(Val)  (cytoplasm)
   Genes: COBRAProtein1148 [EV45_RS28045]